Glycerophospholipid metabolism in Shigella dysenteriae Sd197 (part 2 of 2)
Subsystem of EMBL GEMs Shigella dysenteriae Sd197, a genome-scale metabolic model of Shigella dysenteriae Sd197. It holds 212 reactions and 23 genes.
The model file names no subsystems; reactions are grouped by the subsystem or pathway that their identifiers have in BiGG, VMH, KEGG or MetaCyc, so a group may be only a fragment of its pathway.

- Sn-Glycero-3-phosphoethanolamine + H2O → Ethanolamine + Glycerol 3-phosphate + H+ in the cytosol. Glycerophosphodiester phosphodiesterase (Glycerophosphoethanolamine) (EC 3.1.4.46), encoded by YP_403998.1.
- 2-Acyl-sn-glycero-3-phosphoethanolamine (n-C14:0) + H2O → Sn-Glycero-3-phosphoethanolamine + H+ + Tetradecanoate (n-C14:0) in the cytosol. Lysophospholipase L2 (2-acylglycerophosphoethanolamine, n-C14:0), encoded by YP_405343.1.
- 2-Acyl-sn-glycero-3-phosphoethanolamine (n-C14:1) + H2O → Sn-Glycero-3-phosphoethanolamine + H+ + Tetradecenoate (n-C14:1) in the cytosol. Lysophospholipase L2 (2-acylglycerophosphoethanolamine, n-C14:1), encoded by YP_405343.1.
- 2-Acyl-sn-glycero-3-phosphoethanolamine (n-C16:0) + H2O → Sn-Glycero-3-phosphoethanolamine + H+ + Hexadecanoate (n-C16:0) in the cytosol. Lysophospholipase L2 (2-acylglycerophosphoethanolamine, n-C16:0) (EC 3.1.1.5), encoded by YP_403385.1 or YP_405343.1.
- 2-Acyl-sn-glycero-3-phosphoethanolamine (n-C16:1) + H2O → Sn-Glycero-3-phosphoethanolamine + H+ + Hexadecenoate (n-C16:1) in the cytosol. Lysophospholipase L2 (2-acylglycerophosphoethanolamine, n-C16:1), encoded by YP_405343.1.
- 2-Acyl-sn-glycero-3-phosphoethanolamine (n-C18:0) + H2O → Sn-Glycero-3-phosphoethanolamine + H+ + Octadecanoate (n-C18:0) in the cytosol. Lysophospholipase L2 (2-acylglycerophosphoethanolamine, n-C18:0) (EC 3.1.1.5), encoded by YP_403385.1 or YP_405343.1.
- 2-Acyl-sn-glycero-3-phosphoethanolamine (n-C18:1) + H2O → Sn-Glycero-3-phosphoethanolamine + H+ + Octadecenoate (n-C18:1) in the cytosol. Lysophospholipase L2 (2-acylglycerophosphoethanolamine, n-C18:1), encoded by YP_405343.1.
- 2-Acyl-sn-glycero-3-phosphoglycerol (n-C12:0) + H2O → Dodecanoate (n-C12:0) + Glycerophosphoglycerol + H+ in the cytosol. Lysophospholipase L2 (2-acylglycerophosphoglycerol, n-C12:0), encoded by YP_405343.1.
- Glycerophosphoglycerol + H2O → Glycerol + Glycerol 3-phosphate + H+ in the cytosol. Glycerophosphodiester phosphodiesterase (Glycerophosphoglycerol) (EC 3.1.4.46), encoded by YP_403998.1.
- 2-Acyl-sn-glycero-3-phosphoglycerol (n-C14:0) + H2O → Glycerophosphoglycerol + H+ + Tetradecanoate (n-C14:0) in the cytosol. Lysophospholipase L2 (2-acylglycerophosphoglycerol, n-C14:0), encoded by YP_405343.1.
- 2-Acyl-sn-glycero-3-phosphoglycerol (n-C14:1) + H2O → Glycerophosphoglycerol + H+ + Tetradecenoate (n-C14:1) in the cytosol. Lysophospholipase L2 (2-acylglycerophosphoglycerol, n-C14:1), encoded by YP_405343.1.
- 2-Acyl-sn-glycero-3-phosphoglycerol (n-C16:0) + H2O → Glycerophosphoglycerol + H+ + Hexadecanoate (n-C16:0) in the cytosol. Lysophospholipase L2 (2-acylglycerophosphoglycerol, n-C16:0), encoded by YP_405343.1.
- 2-Acyl-sn-glycero-3-phosphoglycerol (n-C16:1) + H2O → Glycerophosphoglycerol + H+ + Hexadecenoate (n-C16:1) in the cytosol. Lysophospholipase L2 (2-acylglycerophosphoglycerol, n-C16:1), encoded by YP_405343.1.
- 2-Acyl-sn-glycero-3-phosphoglycerol (n-C18:0) + H2O → Glycerophosphoglycerol + H+ + Octadecanoate (n-C18:0) in the cytosol. Lysophospholipase L2 (2-acylglycerophosphoglycerol, n-C18:0), encoded by YP_405343.1.
- 2-Acyl-sn-glycero-3-phosphoglycerol (n-C18:1) + H2O → Glycerophosphoglycerol + H+ + Octadecenoate (n-C18:1) in the cytosol. Lysophospholipase L2 (2-acylglycerophosphoglycerol, n-C18:1), encoded by YP_405343.1.
- H2O + Phosphatidylglycerophosphate (didodecanoyl, n-C12:0) → Phosphatidylglycerol (didodecanoyl, n-C12:0) + Phosphate in the periplasm. Phosphatidylglycerol phosphate phosphatase (periplasm, n-C14:0) (EC 3.1.3.27), encoded by YP_402024.1 or YP_402991.1.
- 2 Phosphatidylglycerol (didodecanoyl, n-C12:0) ⇌ Cardiolipin (tetradodecanoyl, n-C12:0) + Glycerol in the periplasm. Cardiolipin synthase (periplasmic, n-C12:0), encoded by YP_402485.1 or YP_402945.1 or YP_403872.1.
- Cardiolipin (tetradodecanoyl, n-C12:0) + H2O → H+ + 1,2-didodecanoyl-sn-glycerol 3-phosphate + Phosphatidylglycerol (didodecanoyl, n-C12:0) in the periplasm. Cardiolipin hydrolase (periplasm, n-C12:0), no gene assigned.
- H2O + 1,2-didodecanoyl-sn-glycerol 3-phosphate → 2-dodecanoyl-sn-glycerol 3-phosphate + Dodecanoate (n-C12:0) in the periplasm. Phospholipase A1 (phosphatidate, n-C12:0) (periplasm) (EC 3.1.1.32), encoded by YP_405347.1.
- H2O + 1,2-didodecanoyl-sn-glycerol 3-phosphate → 1-dodecanoyl-sn-glycerol 3-phosphate + Dodecanoate (n-C12:0) + H+ in the periplasm. Phospholipase A2 (phosphatidate, n-C12:0) (periplasm) (EC 3.1.1.4), encoded by YP_405347.1.
- 1-dodecanoyl-sn-glycerol 3-phosphate + H2O → Dodecanoate (n-C12:0) + Glycerol 3-phosphate + H+ in the periplasm. Lysophospholipase L1 (2-acylglycerophosphotidate, n-C12:0) (periplasm) (EC 3.1.1.5), encoded by YP_402105.1.
- H2O + Phosphatidylglycerol (didodecanoyl, n-C12:0) → 2-Acyl-sn-glycero-3-phosphoglycerol (n-C12:0) + Dodecanoate (n-C12:0) + H+ in the periplasm. Phospholipase A1 (phosphatidylglycerol, n-C12:0) (periplasm), encoded by YP_405347.1.
- H2O + Phosphatidylglycerol (didodecanoyl, n-C12:0) → 1-Acyl-sn-glycero-3-phosphoglycerol (n-C12:0) + Dodecanoate (n-C12:0) + H+ in the periplasm. Phospholipase A2 (phosphatidylglycerol, n-C12:0) (periplasm), encoded by YP_405347.1.
- 1-Acyl-sn-glycero-3-phosphoglycerol (n-C12:0) + H2O → Dodecanoate (n-C12:0) + Glycerophosphoglycerol + H+ in the periplasm. Lysophospholipase L1 (2-acylglycerophosphoglycerol, n-C12:0) (periplasm), encoded by YP_402105.1.
- Glycerophosphoglycerol + H2O → Glycerol + Glycerol 3-phosphate + H+ in the periplasm. Glycerophosphodiester phosphodiesterase (Glycerophosphoglycerol) (EC 3.1.4.46), encoded by YP_403998.1.
- 2 Phosphatidylglycerol (ditetradecanoyl, n-C14:0) ⇌ Cardiolipin (tetratetradecanoyl, n-C14:0) + Glycerol in the periplasm. Cardiolipin synthase (periplasmic, n-C14:0), encoded by YP_402485.1 or YP_402945.1 or YP_403872.1.
- Cardiolipin (tetratetradecanoyl, n-C14:0) + H2O → H+ + 1,2-ditetradecanoyl-sn-glycerol 3-phosphate + Phosphatidylglycerol (ditetradecanoyl, n-C14:0) in the periplasm. Cardiolipin hydrolase (periplasm, n-C14:0), no gene assigned.
- H2O + 1,2-ditetradecanoyl-sn-glycerol 3-phosphate → 2-tetradecanoyl-sn-glycerol 3-phosphate + Tetradecanoate (n-C14:0) in the periplasm. Phospholipase A1 (phosphatidate, n-C14:0) (periplasm) (EC 3.1.1.32), encoded by YP_405347.1.
- H2O + 1,2-ditetradecanoyl-sn-glycerol 3-phosphate → 1-tetradecanoyl-sn-glycerol 3-phosphate + H+ + Tetradecanoate (n-C14:0) in the periplasm. Phospholipase A2 (phosphatidate, n-C14:0) (periplasm) (EC 3.1.1.4), encoded by YP_405347.1.
- 1-tetradecanoyl-sn-glycerol 3-phosphate + H2O → Glycerol 3-phosphate + H+ + Tetradecanoate (n-C14:0) in the periplasm. Lysophospholipase L1 (2-acylglycerophosphotidate, n-C14:0) (periplasm) (EC 3.1.1.5), encoded by YP_402105.1.
- H2O + Phosphatidylglycerol (ditetradecanoyl, n-C14:0) → 2-Acyl-sn-glycero-3-phosphoglycerol (n-C14:0) + H+ + Tetradecanoate (n-C14:0) in the periplasm. Phospholipase A1 (phosphatidylglycerol, n-C14:0) (periplasm), encoded by YP_405347.1.
- H2O + Phosphatidylglycerol (ditetradecanoyl, n-C14:0) → 1-Acyl-sn-glycero-3-phosphoglycerol (n-C14:0) + H+ + Tetradecanoate (n-C14:0) in the periplasm. Phospholipase A2 (phosphatidylglycerol, n-C14:0) (periplasm), encoded by YP_405347.1.
- 1-Acyl-sn-glycero-3-phosphoglycerol (n-C14:0) + H2O → Glycerophosphoglycerol + H+ + Tetradecanoate (n-C14:0) in the periplasm. Lysophospholipase L1 (2-acylglycerophosphoglycerol, n-C14:0) (periplasm), encoded by YP_402105.1.
- 2 Phosphatidylglycerol (ditetradec-7-enoyl, n-C14:1) ⇌ Cardiolipin (tetratetradec-7-enoyl, n-C14:1) + Glycerol in the periplasm. Cardiolipin synthase (periplasmic, n-C14:1), encoded by YP_402485.1 or YP_402945.1 or YP_403872.1.
- Cardiolipin (tetratetradec-7-enoyl, n-C14:1) + H2O → H+ + 1,2-ditetradec-7-enoyl-sn-glycerol 3-phosphate + Phosphatidylglycerol (ditetradec-7-enoyl, n-C14:1) in the periplasm. Cardiolipin hydrolase (periplasm, n-C14:1), no gene assigned.
- H2O + 1,2-ditetradec-7-enoyl-sn-glycerol 3-phosphate → 2-tetradec-7-enoyl-sn-glycerol 3-phosphate + Tetradecenoate (n-C14:1) in the periplasm. Phospholipase A1 (phosphatidate, n-C14:1) (periplasm) (EC 3.1.1.32), encoded by YP_405347.1.
- H2O + 1,2-ditetradec-7-enoyl-sn-glycerol 3-phosphate → 1-tetradec-7-enoyl-sn-glycerol 3-phosphate + H+ + Tetradecenoate (n-C14:1) in the periplasm. Phospholipase A2 (phosphatidate, n-C14:1) (periplasm) (EC 3.1.1.4), encoded by YP_405347.1.
- 1-tetradec-7-enoyl-sn-glycerol 3-phosphate + H2O → Glycerol 3-phosphate + H+ + Tetradecenoate (n-C14:1) in the periplasm. Lysophospholipase L1 (2-acylglycerophosphotidate, n-C14:1) (periplasm) (EC 3.1.1.5), encoded by YP_402105.1.
- H2O + Phosphatidylglycerol (ditetradec-7-enoyl, n-C14:1) → 2-Acyl-sn-glycero-3-phosphoglycerol (n-C14:1) + H+ + Tetradecenoate (n-C14:1) in the periplasm. Phospholipase A1 (phosphatidylglycerol, n-C14:1) (periplasm), encoded by YP_405347.1.
- H2O + Phosphatidylglycerol (ditetradec-7-enoyl, n-C14:1) → 1-Acyl-sn-glycero-3-phosphoglycerol (n-C14:1) + H+ + Tetradecenoate (n-C14:1) in the periplasm. Phospholipase A2 (phosphatidylglycerol, n-C14:1) (periplasm), encoded by YP_405347.1.
- 1-Acyl-sn-glycero-3-phosphoglycerol (n-C14:1) + H2O → Glycerophosphoglycerol + H+ + Tetradecenoate (n-C14:1) in the periplasm. Lysophospholipase L1 (2-acylglycerophosphoglycerol, n-C14:1) (periplasm), encoded by YP_402105.1.
- 2 Phosphatidylglycerol (dihexadecanoyl, n-C16:0) ⇌ Cardiolipin (tetrahexadecanoyl, n-C16:0) + Glycerol in the periplasm. Cardiolipin synthase (periplasmic, n-C16:0), encoded by YP_402485.1 or YP_402945.1 or YP_403872.1.
- Cardiolipin (tetrahexadecanoyl, n-C16:0) + H2O → H+ + 1,2-dihexadecanoyl-sn-glycerol 3-phosphate + Phosphatidylglycerol (dihexadecanoyl, n-C16:0) in the periplasm. Cardiolipin hydrolase (periplasm, n-C16:0), no gene assigned.
- H2O + 1,2-dihexadecanoyl-sn-glycerol 3-phosphate → 2-hexadecanoyl-sn-glycerol 3-phosphate + Hexadecanoate (n-C16:0) in the periplasm. Phospholipase A1 (phosphatidate, n-C16:0) (periplasm) (EC 3.1.1.32), encoded by YP_405347.1.
- H2O + 1,2-dihexadecanoyl-sn-glycerol 3-phosphate → 1-hexadecanoyl-sn-glycerol 3-phosphate + H+ + Hexadecanoate (n-C16:0) in the periplasm. Phospholipase A2 (phosphatidate, n-C16:0) (periplasm) (EC 3.1.1.4), encoded by YP_405347.1.
- 1-hexadecanoyl-sn-glycerol 3-phosphate + H2O → Glycerol 3-phosphate + H+ + Hexadecanoate (n-C16:0) in the periplasm. Lysophospholipase L1 (2-acylglycerophosphotidate, n-C16:0) (periplasm) (EC 3.1.1.5), encoded by YP_402105.1.
- H2O + Phosphatidylglycerol (dihexadecanoyl, n-C16:0) → 2-Acyl-sn-glycero-3-phosphoglycerol (n-C16:0) + H+ + Hexadecanoate (n-C16:0) in the periplasm. Phospholipase A1 (phosphatidylglycerol, n-C16:0) (periplasm), encoded by YP_405347.1.
- H2O + Phosphatidylglycerol (dihexadecanoyl, n-C16:0) → 1-Acyl-sn-glycero-3-phosphoglycerol (n-C16:0) + H+ + Hexadecanoate (n-C16:0) in the periplasm. Phospholipase A2 (phosphatidylglycerol, n-C16:0) (periplasm), encoded by YP_405347.1.
- 1-Acyl-sn-glycero-3-phosphoglycerol (n-C16:0) + H2O → Glycerophosphoglycerol + H+ + Hexadecanoate (n-C16:0) in the periplasm. Lysophospholipase L1 (2-acylglycerophosphoglycerol, n-C16:0) (periplasm), encoded by YP_402105.1.
- 2 Phosphatidylglycerol (dihexadec-9-enoyl, n-C16:1) ⇌ Cardiolipin (tetrahexadec-9-enoyl, n-C16:1) + Glycerol in the periplasm. Cardiolipin synthase (periplasmic, n-C16:1), encoded by YP_402485.1 or YP_402945.1 or YP_403872.1.
- Cardiolipin (tetrahexadec-9-enoyl, n-C16:1) + H2O → H+ + 1,2-dihexadec-9-enoyl-sn-glycerol 3-phosphate + Phosphatidylglycerol (dihexadec-9-enoyl, n-C16:1) in the periplasm. Cardiolipin hydrolase (periplasm, n-C16:1), no gene assigned.
- H2O + 1,2-dihexadec-9-enoyl-sn-glycerol 3-phosphate → 1,2-Diacyl-sn-glycerol (dihexadec-9-enoyl, n-C16:1) + Phosphate in the periplasm. Phosphatidate phosphatase (periplasmic, n-C16:1), encoded by YP_402991.1.
- H2O + 1,2-dihexadec-9-enoyl-sn-glycerol 3-phosphate → 2-hexadec-9-enoyl-sn-glycerol 3-phosphate + Hexadecenoate (n-C16:1) in the periplasm. Phospholipase A1 (phosphatidate, n-C16:1) (periplasm), encoded by YP_405347.1.
- H2O + 1,2-dihexadec-9-enoyl-sn-glycerol 3-phosphate → 1-hexadec-9-enoyl-sn-glycerol 3-phosphate + H+ + Hexadecenoate (n-C16:1) in the periplasm. Phospholipase A2 (phosphatidate, n-C16:1) (periplasm), encoded by YP_405347.1.
- 1-hexadec-9-enoyl-sn-glycerol 3-phosphate + H2O → Glycerol 3-phosphate + H+ + Hexadecenoate (n-C16:1) in the periplasm. Lysophospholipase L1 (2-acylglycerophosphotidate, n-C16:1) (periplasm), encoded by YP_402105.1.
- H2O + Phosphatidylglycerol (dihexadec-9-enoyl, n-C16:1) → 2-Acyl-sn-glycero-3-phosphoglycerol (n-C16:1) + H+ + Hexadecenoate (n-C16:1) in the periplasm. Phospholipase A1 (phosphatidylglycerol, n-C16:1) (periplasm), encoded by YP_405347.1.
- H2O + Phosphatidylglycerol (dihexadec-9-enoyl, n-C16:1) → 1-Acyl-sn-glycero-3-phosphoglycerol (n-C16:1) + H+ + Hexadecenoate (n-C16:1) in the periplasm. Phospholipase A2 (phosphatidylglycerol, n-C16:1) (periplasm), encoded by YP_405347.1.
- 1-Acyl-sn-glycero-3-phosphoglycerol (n-C16:1) + H2O → Glycerophosphoglycerol + H+ + Hexadecenoate (n-C16:1) in the periplasm. Lysophospholipase L1 (2-acylglycerophosphoglycerol, n-C16:1) (periplasm), encoded by YP_402105.1.
- 2 Phosphatidylglycerol (dioctadecanoyl, n-C18:0) ⇌ Cardiolipin (tetraoctadecanoyl, n-C18:0) + Glycerol in the periplasm. Cardiolipin synthase (periplasmic, n-C18:0), encoded by YP_402485.1 or YP_402945.1 or YP_403872.1.
- Cardiolipin (tetraoctadecanoyl, n-C18:0) + H2O → H+ + 1,2-dioctadecanoyl-sn-glycerol 3-phosphate + Phosphatidylglycerol (dioctadecanoyl, n-C18:0) in the periplasm. Cardiolipin hydrolase (periplasm, n-C18:0), no gene assigned.
- H2O + 1,2-dioctadecanoyl-sn-glycerol 3-phosphate → 2-octadecanoyl-sn-glycerol 3-phosphate + Octadecanoate (n-C18:0) in the periplasm. Phospholipase A1 (phosphatidate, n-C18:0) (periplasm) (EC 3.1.1.32), encoded by YP_405347.1.
- H2O + 1,2-dioctadecanoyl-sn-glycerol 3-phosphate → 1-octadecanoyl-sn-glycerol 3-phosphate + H+ + Octadecanoate (n-C18:0) in the periplasm. Phospholipase A2 (phosphatidate, n-C18:0) (periplasm) (EC 3.1.1.4), encoded by YP_405347.1.
- 1-octadecanoyl-sn-glycerol 3-phosphate + H2O → Glycerol 3-phosphate + H+ + Octadecanoate (n-C18:0) in the periplasm. Lysophospholipase L1 (2-acylglycerophosphotidate, n-C18:0) (periplasm) (EC 3.1.1.5), encoded by YP_402105.1.
- H2O + Phosphatidylglycerol (dioctadecanoyl, n-C18:0) → 2-Acyl-sn-glycero-3-phosphoglycerol (n-C18:0) + H+ + Octadecanoate (n-C18:0) in the periplasm. Phospholipase A1 (phosphatidylglycerol, n-C18:0) (periplasm), encoded by YP_405347.1.
- H2O + Phosphatidylglycerol (dioctadecanoyl, n-C18:0) → 1-Acyl-sn-glycero-3-phosphoglycerol (n-C18:0) + H+ + Octadecanoate (n-C18:0) in the periplasm. Phospholipase A2 (phosphatidylglycerol, n-C18:0) (periplasm), encoded by YP_405347.1.
- 1-Acyl-sn-glycero-3-phosphoglycerol (n-C18:0) + H2O → Glycerophosphoglycerol + H+ + Octadecanoate (n-C18:0) in the periplasm. Lysophospholipase L1 (2-acylglycerophosphoglycerol, n-C18:0) (periplasm), encoded by YP_402105.1.
- 2 Phosphatidylglycerol (dioctadec-11-enoyl, n-C18:1) ⇌ Cardiolipin (tetraoctadec-11-enoyl, n-C18:1) + Glycerol in the periplasm. Cardiolipin synthase (periplasmic, n-C18:1), encoded by YP_402485.1 or YP_402945.1 or YP_403872.1.
- Cardiolipin (tetraoctadec-11-enoyl, n-C18:1) + H2O → H+ + 1,2-dioctadec-11-enoyl-sn-glycerol 3-phosphate + Phosphatidylglycerol (dioctadec-11-enoyl, n-C18:1) in the periplasm. Cardiolipin hydrolase (periplasm, n-C18:1), no gene assigned.
- H2O + 1,2-dioctadec-11-enoyl-sn-glycerol 3-phosphate → 2-octadec-11-enoyl-sn-glycerol 3-phosphate + Octadecenoate (n-C18:1) in the periplasm. Phospholipase A1 (phosphatidate, n-C18:1) (periplasm), encoded by YP_405347.1.
- H2O + 1,2-dioctadec-11-enoyl-sn-glycerol 3-phosphate → 1-octadec-11-enoyl-sn-glycerol 3-phosphate + H+ + Octadecenoate (n-C18:1) in the periplasm. Phospholipase A2 (phosphatidate, n-C18:1) (periplasm), encoded by YP_405347.1.
- 1-octadec-11-enoyl-sn-glycerol 3-phosphate + H2O → Glycerol 3-phosphate + H+ + Octadecenoate (n-C18:1) in the periplasm. Lysophospholipase L1 (2-acylglycerophosphotidate, n-C18:1) (periplasm), encoded by YP_402105.1.
- H2O + Phosphatidylglycerol (dioctadec-11-enoyl, n-C18:1) → 2-Acyl-sn-glycero-3-phosphoglycerol (n-C18:1) + H+ + Octadecenoate (n-C18:1) in the periplasm. Phospholipase A1 (phosphatidylglycerol, n-C18:1) (periplasm), encoded by YP_405347.1.
- H2O + Phosphatidylglycerol (dioctadec-11-enoyl, n-C18:1) → 1-Acyl-sn-glycero-3-phosphoglycerol (n-C18:1) + H+ + Octadecenoate (n-C18:1) in the periplasm. Phospholipase A2 (phosphatidylglycerol, n-C18:1) (periplasm), encoded by YP_405347.1.
- 1-Acyl-sn-glycero-3-phosphoglycerol (n-C18:1) + H2O → Glycerophosphoglycerol + H+ + Octadecenoate (n-C18:1) in the periplasm. Lysophospholipase L1 (2-acylglycerophosphoglycerol, n-C18:1) (periplasm), encoded by YP_402105.1.
- H2O + Phosphatidylglycerophosphate (ditetradecanoyl, n-C14:0) → Phosphatidylglycerol (ditetradecanoyl, n-C14:0) + Phosphate in the periplasm. Phosphatidylglycerol phosphate phosphatase (periplasm, n-C14:0), encoded by YP_402024.1 or YP_402991.1.
- H2O + Phosphatidylglycerophosphate (ditetradec-7-enoyl, n-C14:1) → Phosphatidylglycerol (ditetradec-7-enoyl, n-C14:1) + Phosphate in the periplasm. Phosphatidylglycerol phosphate phosphatase (periplasm, n-C14:1), encoded by YP_402024.1 or YP_402991.1.
- H2O + Phosphatidylglycerophosphate (dihexadecanoyl, n-C16:0) → Phosphatidylglycerol (dihexadecanoyl, n-C16:0) + Phosphate in the periplasm. Phosphatidylglycerol phosphate phosphatase (periplasm, n-C16:0) (EC 3.1.3.27), encoded by YP_402024.1 or YP_402991.1.
- H2O + Phosphatidylglycerophosphate (dihexadec-9-enoyl, n-C16:1) → Phosphatidylglycerol (dihexadec-9-enoyl, n-C16:1) + Phosphate in the periplasm. Phosphatidylglycerol phosphate phosphatase (periplasm, n-C16:1) (EC 3.1.3.27), encoded by YP_402024.1 or YP_402991.1.
- H2O + Phosphatidylglycerophosphate (dioctadecanoyl, n-C18:0) → Phosphatidylglycerol (dioctadecanoyl, n-C18:0) + Phosphate in the periplasm. Phosphatidylglycerol phosphate phosphatase (periplasm, n-C18:0) (EC 3.1.3.27), encoded by YP_402024.1 or YP_402991.1.
- H2O + Phosphatidylglycerophosphate (dioctadec-11-enoyl, n-C18:1) → Phosphatidylglycerol (dioctadec-11-enoyl, n-C18:1) + Phosphate in the periplasm. Phosphatidylglycerol phosphate phosphatase (periplasm, n-C18:1) (EC 3.1.3.27), encoded by YP_402024.1 or YP_402991.1.
- H2O + Phosphatidylethanolamine (didodecanoyl, n-C12:0) → 2-Acyl-sn-glycero-3-phosphoethanolamine (n-C12:0) + Dodecanoate (n-C12:0) + H+ in the periplasm. Phospholipase A1 (phosphatidylethanolamine, n-C12:0) (periplasm), encoded by YP_405347.1.
- H2O + Phosphatidylethanolamine (ditetradecanoyl, n-C14:0) → 2-Acyl-sn-glycero-3-phosphoethanolamine (n-C14:0) + H+ + Tetradecanoate (n-C14:0) in the periplasm. Phospholipase A1 (phosphatidylethanolamine, n-C14:0) (periplasm), encoded by YP_405347.1.
- H2O + Phosphatidylethanolamine (ditetradec-7-enoyl, n-C14:1) → 2-Acyl-sn-glycero-3-phosphoethanolamine (n-C14:1) + H+ + Tetradecenoate (n-C14:1) in the periplasm. Phospholipase A1 (phosphatidylethanolamine, n-C14:1) (periplasm), encoded by YP_405347.1.
- H2O + Phosphatidylethanolamine (dihexadecanoyl, n-C16:0) → 2-Acyl-sn-glycero-3-phosphoethanolamine (n-C16:0) + H+ + Hexadecanoate (n-C16:0) in the periplasm. Phospholipase A1 (phosphatidylethanolamine, n-C16:0) (periplasm) (EC 3.1.1.32), encoded by YP_405347.1.
- H2O + Phosphatidylethanolamine (dihexadec-9enoyl, n-C16:1) → 2-Acyl-sn-glycero-3-phosphoethanolamine (n-C16:1) + H+ + Hexadecenoate (n-C16:1) in the periplasm. Phospholipase A1 (phosphatidylethanolamine, n-C16:1) (periplasm), encoded by YP_405347.1.
- H2O + Phosphatidylethanolamine (dioctadecanoyl, n-C18:0) → 2-Acyl-sn-glycero-3-phosphoethanolamine (n-C18:0) + H+ + Octadecanoate (n-C18:0) in the periplasm. Phospholipase A1 (phosphatidylethanolamine, n-C18:0) (periplasm) (EC 3.1.1.32), encoded by YP_405347.1.
- H2O + Phosphatidylethanolamine (dioctadec-11-enoyl, n-C18:1) → 2-Acyl-sn-glycero-3-phosphoethanolamine (n-C18:1) + H+ + Octadecenoate (n-C18:1) in the periplasm. Phospholipase A1 (phosphatidylethanolamine, n-C18:1) (periplasm), encoded by YP_405347.1.
- H2O + Phosphatidylethanolamine (didodecanoyl, n-C12:0) → 1-Acyl-sn-glycero-3-phosphoethanolamine (n-C12:0) + Dodecanoate (n-C12:0) + H+ in the periplasm. Phospholipase A2 (phosphatidylethanolamine, n-C12:0) (periplasm), encoded by YP_405347.1.
- 1-Acyl-sn-glycero-3-phosphoethanolamine (n-C12:0) + H2O → Dodecanoate (n-C12:0) + Sn-Glycero-3-phosphoethanolamine + H+ in the periplasm. Lysophospholipase L1 (2-acylglycerophosphoethanolamine, n-C12:0) (periplasm), encoded by YP_402105.1.
- Sn-Glycero-3-phosphoethanolamine + H2O → Ethanolamine + Glycerol 3-phosphate + H+ in the periplasm. Glycerophosphodiester phosphodiesterase (Glycerophosphoethanolamine) (EC 3.1.4.46), encoded by YP_403998.1.
- H2O + Phosphatidylethanolamine (ditetradecanoyl, n-C14:0) → 1-Acyl-sn-glycero-3-phosphoethanolamine (n-C14:0) + H+ + Tetradecanoate (n-C14:0) in the periplasm. Phospholipase A2 (phosphatidylethanolamine, n-C14:0) (periplasm), encoded by YP_405347.1.
- 1-Acyl-sn-glycero-3-phosphoethanolamine (n-C14:0) + H2O → Sn-Glycero-3-phosphoethanolamine + H+ + Tetradecanoate (n-C14:0) in the periplasm. Lysophospholipase L1 (2-acylglycerophosphoethanolamine, n-C14:0) (periplasm), encoded by YP_402105.1.
- H2O + Phosphatidylethanolamine (ditetradec-7-enoyl, n-C14:1) → 1-Acyl-sn-glycero-3-phosphoethanolamine (n-C14:1) + H+ + Tetradecenoate (n-C14:1) in the periplasm. Phospholipase A2 (phosphatidylethanolamine, n-C14:1) (periplasm), encoded by YP_405347.1.
- 1-Acyl-sn-glycero-3-phosphoethanolamine (n-C14:1) + H2O → Sn-Glycero-3-phosphoethanolamine + H+ + Tetradecenoate (n-C14:1) in the periplasm. Lysophospholipase L1 (2-acylglycerophosphoethanolamine, n-C14:1) (periplasm), encoded by YP_402105.1.
- H2O + Phosphatidylethanolamine (dihexadecanoyl, n-C16:0) → 1-Acyl-sn-glycero-3-phosphoethanolamine (n-C16:0) + H+ + Hexadecanoate (n-C16:0) in the periplasm. Phospholipase A2 (phosphatidylethanolamine, n-C16:0) (periplasm), encoded by YP_405347.1.
- 1-Acyl-sn-glycero-3-phosphoethanolamine (n-C16:0) + H2O → Sn-Glycero-3-phosphoethanolamine + H+ + Hexadecanoate (n-C16:0) in the periplasm. Lysophospholipase L1 (2-acylglycerophosphoethanolamine, n-C16:0) (periplasm), encoded by YP_402105.1.
- H2O + Phosphatidylethanolamine (dihexadec-9enoyl, n-C16:1) → 1-Acyl-sn-glycero-3-phosphoethanolamine (n-C16:1) + H+ + Hexadecenoate (n-C16:1) in the periplasm. Phospholipase A2 (phosphatidylethanolamine, n-C16:1) (periplasm), encoded by YP_405347.1.
- 1-Acyl-sn-glycero-3-phosphoethanolamine (n-C16:1) + H2O → Sn-Glycero-3-phosphoethanolamine + H+ + Hexadecenoate (n-C16:1) in the periplasm. Lysophospholipase L1 (2-acylglycerophosphoethanolamine, n-C16:1) (periplasm), encoded by YP_402105.1.
- H2O + Phosphatidylethanolamine (dioctadecanoyl, n-C18:0) → 1-Acyl-sn-glycero-3-phosphoethanolamine (n-C18:0) + H+ + Octadecanoate (n-C18:0) in the periplasm. Phospholipase A2 (phosphatidylethanolamine, n-C18:0) (periplasm), encoded by YP_405347.1.
- 1-Acyl-sn-glycero-3-phosphoethanolamine (n-C18:0) + H2O → Sn-Glycero-3-phosphoethanolamine + H+ + Octadecanoate (n-C18:0) in the periplasm. Lysophospholipase L1 (2-acylglycerophosphoethanolamine, n-C18:0) (periplasm), encoded by YP_402105.1.
- H2O + Phosphatidylethanolamine (dioctadec-11-enoyl, n-C18:1) → 1-Acyl-sn-glycero-3-phosphoethanolamine (n-C18:1) + H+ + Octadecenoate (n-C18:1) in the periplasm. Phospholipase A2 (phosphatidylethanolamine, n-C18:1) (periplasm), encoded by YP_405347.1.
- 1-Acyl-sn-glycero-3-phosphoethanolamine (n-C18:1) + H2O → Sn-Glycero-3-phosphoethanolamine + H+ + Octadecenoate (n-C18:1) in the periplasm. Lysophospholipase L1 (2-acylglycerophosphoethanolamine, n-C18:1) (periplasm), encoded by YP_402105.1.